Menaquinone and Phylloquinone Biosynthesis in Shigella dysenteriae M131649
Subsystem of Shigella_dysenteriae_M131649_SEED_model (yw595/SEED), a genome-scale metabolic model of Shigella dysenteriae M131649. It holds 7 reactions and 8 genes.

- 2-Oxoglutarate + H+ + Isochorismate → CO2 + 2-Succinyl-5-enolpyruvyl-6-hydroxy-3-cyclohexene-1-carboxylate in the cytosol. 2-succinyl-5-enolpyruvyl-6-hydroxy-3-cyclohexene-1-carboxylate (EC 2.2.1.9), encoded by peg.530.
- 2-Succinyl-5-enolpyruvyl-6-hydroxy-3-cyclohexene-1-carboxylate → Pyruvate + SHCHC in the cytosol. 2-succinyl-6-hydroxy-2,4-cyclohexadiene-1-carboxylate synthase (EC 4.2.99.20), encoded by peg.531.
- SHCHC → H2O + Succinylbenzoate in the cytosol. O-succinylbenzoate-CoA synthase (EC 4.2.1.-), encoded by peg.534.
- ATP + CoA + H+ + Succinylbenzoate → PPi + AMP + Succinylbenzoyl-CoA in the cytosol. O-Succinylbenzoate:CoA ligase (AMP-forming) (EC 6.2.1.26), encoded by peg.535.
- H+ + Succinylbenzoyl-CoA → H2O + 1,4-Dihydroxy-2-naphthoyl-CoA in the cytosol. rxn05024 (EC 4.1.3.36), encoded by peg.532.
- 1-4-Dihydroxy-2-naphthoate + Phytyl diphosphate → CO2 + PPi + H+ + Demethylphylloquinone in the cytosol. rxn04673 (EC 2.5.1.-), encoded by (peg.4806) or (peg.4817).
- S-Adenosyl-L-methionine + Demethylphylloquinone → S-Adenosyl-homocysteine + H+ + Vitamin K1 in the cytosol. rxn04674 (EC 2.1.1.-), encoded by peg.4097.

Genes: peg.4097, peg.534, peg.530, peg.531, peg.532, peg.4806, peg.4817, peg.535